Alanine, aspartate and glutamate metabolism in Mycobacterium tuberculosis CDC1551
Subsystem of Path2Models BMID000000141283, a genome-scale metabolic model of Mycobacterium tuberculosis CDC1551. It holds 30 reactions and 27 genes.
The model assigns no subsystems; reactions are grouped by the KEGG pathway of their KEGG reaction, so a group may be only a fragment of its pathway. Arrows are two-way because the pipeline did not curate directions.

1. 5-phosphoribosylamine:diphosphate phospho-alpha-D-ribosyltransferase (glutamate-amidating), EC 2.4.2.14
   H2O + L-glutamine zwitterion + 5-phosphoribosyl diphosphate <=> diphosphate(3-) + 5-phosphonato-D-ribosylaminium(1-) + L-glutamate  (intracellular)
   Genes: MT0829
   KEGG R01072

2. hydrogen-carbonate:L-glutamine amido-ligase (ADP-forming, carbamate-phosphorylating), EC 6.3.5.5
   H2O + 2 ATP + L-glutamine zwitterion + bicarbonate <=> 2 H(+) + carbamoyl phosphate(2-) + 2 ADP + L-glutamate + phosphate  (intracellular)
   Genes: MT1427 or MT1428
   KEGG R00575

3. carbamoyl-phosphate:L-aspartate carbamoyltransferase, EC 2.1.3.2
   H(+) + N-carbamoyl-L-aspartate(2-) + phosphate <=> carbamoyl phosphate(2-) + L-aspartate(1-)  (intracellular)
   Genes: MT1424
   KEGG R01397

4. IMP:L-aspartate ligase (GDP-forming), EC 6.3.4.4
   H(+) + IMP(2-) + L-aspartate(1-) + GTP <=> 2 H(+) + GDP(2-) + N(6)-(1,2-dicarboxylatoethyl)-AMP(4-) + phosphate  (intracellular)
   Genes: MT0373
   KEGG R01135

5. N6-(1,2-dicarboxyethyl)AMP AMP-lyase (fumarate-forming), EC 4.3.2.2
   AMP + fumarate(2-) <=> N(6)-(1,2-dicarboxylatoethyl)-AMP(4-)  (intracellular)
   Genes: MT0801
   KEGG R01083

6. L-aspartate:L-glutamine amido-ligase (AMP-forming), EC 6.3.5.4
   H2O + ATP + L-glutamine zwitterion + L-aspartate(1-) <=> H(+) + diphosphate(3-) + AMP + L-asparagine zwitterion + L-glutamate  (intracellular)
   Genes: MT2257 or MT1590 or MT3973 or MT3974
   KEGG R00578

7. L-Asparagine amidohydrolase, EC 3.5.1.1, 3.5.1.38, 3.5.5.4
   NH4(+) + L-aspartate(1-) <=> L-asparagine zwitterion + H2O  (intracellular)
   Genes: MT1590 or MT2257
   KEGG R00485

8. L-aspartate:ammonia ligase (AMP-forming), EC 6.3.1.1, 6.3.5.4
   H(+) + diphosphate(3-) + AMP + L-asparagine zwitterion <=> NH4(+) + ATP + L-aspartate(1-)  (intracellular)
   Genes: MT1590 or MT2257
   KEGG R00483

9. L-Aspartic acid:oxygen oxidoreductase (deaminating), EC 1.4.3.15, 1.4.3.16, 1.4.3.2
   H2O + dioxygen + L-aspartate(1-) <=> NH4(+) + hydrogen peroxide + oxaloacetate  (intracellular)
   Genes: MT1631
   KEGG R00357

10. L-Alanine:NAD+ oxidoreductase (deaminating), EC 1.4.1.1
   H2O + L-alanine zwitterion + NAD(+) <=> H(+) + NADH(2-) + NH4(+) + pyruvate  (intracellular)
   Genes: MT2850 or MT0351
   KEGG R00396

11. Succinate-semialdehyde:NAD+ oxidoreductase, EC 1.2.1.16, 1.2.1.24
   2 H(+) + NADH(2-) + succinate(2-) <=> 4-oxobutanoate + H2O + NAD(+)  (intracellular)
   Genes: MT0245 or MT1772
   KEGG R00713

12. L-glutamate:NAD+ oxidoreductase (transaminating), EC 1.4.1.14
   H(+) + NADH(2-) + 2-oxoglutarate + L-glutamine zwitterion <=> NAD(+) + 2 L-glutamate  (intracellular)
   Genes: MT3973 or MT3974 or MT2551 or MT2257
   KEGG R00093

13. L-Alanine:2-oxoglutarate aminotransferase, EC 2.6.1.2
   pyruvate + L-glutamate <=> 2-oxoglutarate + L-alanine zwitterion  (intracellular)
   Genes: MT0351 or MT2850
   KEGG R00258

14. L-Glutamate:NADP+ oxidoreductase (transaminating), EC 1.4.1.13
   H(+) + 2-oxoglutarate + L-glutamine zwitterion + NADPH <=> NADP(+) + 2 L-glutamate  (intracellular)
   Genes: MT3973 or MT3974 or MT2551 or MT2257
   KEGG R00114

15. L-glutamate:NAD+ oxidoreductase (deaminating), EC 1.4.1.2, 1.4.1.3, 1.4.1.4
   H2O + NAD(+) + L-glutamate <=> H(+) + NADH(2-) + NH4(+) + 2-oxoglutarate  (intracellular)
   Genes: MT2551 or MT3973 or MT3974
   KEGG R00243

16. 4-aminobutanoate:2-oxoglutarate aminotransferase, EC 2.6.1.19
   4-oxobutanoate + L-glutamate <=> 4-aminobutanoate + 2-oxoglutarate  (intracellular)
   Genes: MT2666
   KEGG R01648

17. L-glutamate 1-carboxy-lyase (4-aminobutanoate-forming), EC 4.1.1.15, 4.1.1.19
   H(+) + L-glutamate <=> CO(2) + 4-aminobutanoate  (intracellular)
   Genes: MT3538
   KEGG R00261

18. 4-aminobutyrate transaminase (pyruvate dependent), EC 2.6.1.-, 2.6.1.96
   4-oxobutanoate + L-alanine zwitterion <=> 4-aminobutanoate + pyruvate  (intracellular)
   Genes: MT2666
   KEGG R10178

19. L-Alanine:glyoxylate aminotransferase, EC 2.6.1.44
   pyruvate + glycine <=> L-alanine zwitterion + glyoxylate  (intracellular)
   Genes: MT0351 or MT2850
   KEGG R00369

20. L-alanine:oxaloacetate aminotransferase, EC 2.6.1.12
   pyruvate + L-aspartate(1-) <=> L-alanine zwitterion + oxaloacetate  (intracellular)
   Genes: MT0351 or MT2850
   KEGG R00400

21. L-Aspartate:2-oxoglutarate aminotransferase, EC 2.6.1.1
   oxaloacetate + L-glutamate <=> 2-oxoglutarate + L-aspartate(1-)  (intracellular)
   Genes: MT0351
   KEGG R00355

22. L-Glutamate:NADP+ oxidoreductase (deaminating), EC 1.4.1.13, 1.4.1.2, 1.4.1.3, 1.4.1.4
   H2O + NADP(+) + L-glutamate <=> H(+) + NH4(+) + 2-oxoglutarate + NADPH  (intracellular)
   Genes: MT2551 or MT3973 or MT3974
   KEGG R00248

23. L-Glutamate:ammonia ligase (ADP-forming), EC 6.3.1.2
   H(+) + L-glutamine zwitterion + ADP + phosphate <=> NH4(+) + ATP + L-glutamate  (intracellular)
   Genes: MT1927 or MT2278 or MT2280 or MT2928
   KEGG R00253

24. (S)-1-pyrroline-5-carboxylate:NAD+ oxidoreductase, EC 1.5.1.-, 1.5.1.12
   2 H2O + (S)-1-pyrroline-5-carboxylate + NAD(+) <=> H(+) + NADH(2-) + L-glutamate  (intracellular)
   Genes: MT1224
   KEGG R00707

25. (S)-1-pyrroline-5-carboxylate:NADP+ oxidoreductase, EC 1.5.1.12
   2 H2O + (S)-1-pyrroline-5-carboxylate + NADP(+) <=> H(+) + NADPH + L-glutamate  (intracellular)
   Genes: MT1224
   KEGG R00708

26. L-glutamine:D-fructose-6-phosphate isomerase (deaminating), EC 2.6.1.16
   L-glutamine zwitterion + beta-D-fructofuranose 6-phosphate(2-) <=> 2-ammonio-2-deoxy-D-glucopyranose 6-phosphate(1-) + L-glutamate  (intracellular)
   Genes: MT3542 or MT1185
   KEGG R00768

27. L-Glutamine amidohydrolase, EC 1.4.1.13, 1.4.7.1, 3.5.1.2, 3.5.1.38, 4.3.3.6, 6.3.5.4, 6.3.5.5
   H2O + L-glutamine zwitterion <=> NH4(+) + L-glutamate  (intracellular)
   Genes: MT1927 or MT2278 or MT2280 or MT2928
   KEGG R00256

28. L-Citrulline:L-aspartate ligase (AMP-forming), EC 6.3.4.5
   H(+) + diphosphate(3-) + AMP + (N(omega)-L-arginino)succinate(1-) <=> L-citrulline zwitterion + ATP + L-aspartate(1-)  (intracellular)
   Genes: MT1696
   KEGG R01954

29. Succinate-semialdehyde:NADP+ oxidoreductase, EC 1.2.1.16, 1.2.1.79
   2 H(+) + succinate(2-) + NADPH <=> 4-oxobutanoate + H2O + NADP(+)  (intracellular)
   Genes: MT0245 or MT1772
   KEGG R00714

30. 2-(Nomega-L-arginino)succinate arginine-lyase (fumarate-forming), EC 4.3.2.1
   L-argininium(1+) + fumarate(2-) <=> (N(omega)-L-arginino)succinate(1-)  (intracellular)
   Genes: MT1697
   KEGG R01086